ModelinRefCondition_4h2oglt_c (bgoli/cbmpy-dev): Riboflavin metabolism
Organism: an organism or community that the file does not name
3 reactions.
The model file names no subsystems; reactions are grouped by the subsystem or pathway that their identifiers have in BiGG, VMH, KEGG or MetaCyc, so a group may be only a fragment of its pathway.

- H2O + FMN → Phosphate + Riboflavin in the cytosol. acid phosphatase (FMN) (EC 3.1.3.102, 3.1.3.2), no gene assigned.
- 3 H2O + GTP → 2 H+ + Diphosphate + Formate + 2,5-Diamino-6-hydroxy-4-(5'-phosphoribosylamino)-pyrimidine in the cytosol. GTP cyclohydrolase II, no gene assigned.
- H+ + H2O + 2,5-Diamino-6-hydroxy-4-(5'-phosphoribosylamino)-pyrimidine → Ammonium + 5-Amino-6-(5'-phosphoribosylamino)uracil in the cytosol. diaminohydroxyphosphoribosylaminopyrimidine deaminase, no gene assigned.